palmitate biosynthesis II (type II fatty acid synthase) in an organism or community that the file does not name
Subsystem of filtered-Reactions.tbl (DriesClose/Validation-PaRMMoSaHN), a genome-scale metabolic model of an organism or community that the file does not name. It holds 66 reactions and 7 genes.

1. Butanoate:CoA ligase (AMP-forming) (rxn00873_c0), EC 6.2.1.3
   ATP + CoA + Butyrate -> PPi + H+ + AMP + Butyryl-CoA  (cytosol)

2. Palmitate:CoA ligase (AMP-forming) (rxn00947_c0), EC 6.2.1.3
   ATP + CoA + Palmitate -> PPi + H+ + AMP + Palmitoyl-CoA  (cytosol)

3. FACOAL140(ISO) (rxn05247_c0), EC 6.2.1.3
   ATP + CoA + fa1 -> PPi + AMP + fa1coa  (cytosol)

4. FACOAL150(anteiso) (rxn05248_c0), EC 6.2.1.3
   ATP + CoA + fa4 -> PPi + AMP + fa4coa  (cytosol)

5. FACOAL150(ISO) (rxn05249_c0), EC 6.2.1.3
   ATP + CoA + fa3 -> PPi + AMP + fa3coa  (cytosol)

6. FACOAL160(ISO) (rxn05250_c0), EC 6.2.1.3
   ATP + CoA + fa6 -> PPi + AMP + fa6coa  (cytosol)

7. FACOAL170(anteiso) (rxn05251_c0), EC 6.2.1.3
   ATP + CoA + fa12 -> PPi + AMP + fa12coa  (cytosol)

8. FACOAL170(ISO) (rxn05252_c0), EC 6.2.1.3
   ATP + CoA + fa11 -> PPi + AMP + fa11coa  (cytosol)

9. Butyryl-[acyl-carrier protein]:malonyl-CoA C-acyltransferase(decarboxylating, oxoacyl- and enoyl-reducing) (rxn05322_c0), EC 1.3.1.9
   H+ + NADH + But-2-enoyl-[acyl-carrier protein] -> NAD + Butyryl-ACP  (cytosol)
   Genes: HFBJIN_05815 or HFBJIN_05820

10. butyryl-[acyl-carrier protein]:malonyl-[acyl-carrier-protein] C-acyltransferase (decarboxylating) (rxn05346_c0), EC 2.3.1.179, 2.3.1.41
   H+ + Butyryl-ACP + Malonyl-acyl-carrierprotein- -> CO2 + 3-Oxohexanoyl-[acp] + ACP  (cytosol)
   Genes: HFBJIN_05810 or HFBJIN_05820 or HFBJIN_05830 or HFBJIN_20365

11. Tetradecanoyl-[acyl-carrier protein]:malonyl-CoA C-acyltransferase(decarboxylating, oxoacyl- and enoyl-reducing) (rxn05323_c0), EC 1.3.1.9
   H+ + NADH + (2E)-Tetradecenoyl-[acp] -> NAD + Myristoyl-ACP  (cytosol)
   Genes: HFBJIN_05815 or HFBJIN_05820

12. Tetradecanoyl-[acyl-carrier protein]:malonyl-[acyl-carrier-protein] C-acyltransferase (decarboxylating) (rxn05344_c0), EC 2.3.1.179, 2.3.1.41
   H+ + Myristoyl-ACP + Malonyl-acyl-carrierprotein- -> CO2 + 3-oxohexadecanoyl-acp + ACP  (cytosol)
   Genes: HFBJIN_05810 or HFBJIN_05820 or HFBJIN_05830 or HFBJIN_20365

13. Dodecanoyl-[acyl-carrier protein]:malonyl-CoA C-acyltransferase(decarboxylating, oxoacyl- and enoyl-reducing) (rxn05324_c0), EC 1.3.1.9
   H+ + NADH + (2E)-Dodecenoyl-[acp] -> NAD + Dodecanoyl-ACP  (cytosol)
   Genes: HFBJIN_05815 or HFBJIN_05820

14. dodecanoyl-[acyl-carrier-protein]:malonyl-[acyl-carrier-protein] C-acyltransferase (decarboxylating) (rxn05345_c0), EC 2.3.1.179, 2.3.1.41
   H+ + Dodecanoyl-ACP + Malonyl-acyl-carrierprotein- -> CO2 + 3-oxotetradecanoyl-acp + ACP  (cytosol)
   Genes: HFBJIN_05810 or HFBJIN_05820 or HFBJIN_05830 or HFBJIN_20365

15. Dodecanoyl-[acyl-carrier-protein] hydrolase (rxn06556_c0), EC 3.1.2.21
   H2O + Dodecanoyl-ACP -> H+ + ACP + ddca  (cytosol)
   Genes: HFBJIN_03300 or HFBJIN_24465

16. acyl-coenzyme A ligase (rxn09452_c0), EC 6.2.1.3
   ATP + CoA + ddca -> PPi + H+ + AMP + Lauroyl-CoA  (cytosol)

17. Octanoyl-[acyl-carrier protein]:malonyl-CoA C-acyltransferase(decarboxylating, oxoacyl- and enoyl-reducing) (rxn05325_c0), EC 1.3.1.9
   H+ + NADH + (2E)-Octenoyl-[acp] -> NAD + Octanoyl-ACP  (cytosol)
   Genes: HFBJIN_05815 or HFBJIN_05820

18. Octanoyl-[acyl-carrier protein]:malonyl-[acyl-carrier-protein] C-acyltransferase (decarboxylating) (rxn05343_c0), EC 2.3.1.179, 2.3.1.41
   H+ + Octanoyl-ACP + Malonyl-acyl-carrierprotein- -> CO2 + 3-oxodecanoyl-acp + ACP  (cytosol)
   Genes: HFBJIN_05810 or HFBJIN_05820 or HFBJIN_05830 or HFBJIN_20365

19. Hexanoyl-[acyl-carrier protein]:malonyl-CoA C-acyltransferase(decarboxylating, oxoacyl- and enoyl-reducing) (rxn05326_c0), EC 1.3.1.9
   H+ + NADH + (2E)-Hexenoyl-[acp] -> NAD + Hexanoyl-ACP  (cytosol)
   Genes: HFBJIN_05815 or HFBJIN_05820

20. hexanoyl-[acyl-carrier protein]:malonyl-[acyl-carrier-protein] C-acyltransferase (decarboxylating) (rxn05350_c0), EC 2.3.1.179, 2.3.1.41
   H+ + Hexanoyl-ACP + Malonyl-acyl-carrierprotein- -> CO2 + 3-oxooctanoyl-acp + ACP  (cytosol)
   Genes: HFBJIN_05810 or HFBJIN_05820 or HFBJIN_05830 or HFBJIN_20365

21. Decanoyl-[acyl-carrier protein]:malonyl-CoA C-acyltransferase(decarboxylating, oxoacyl- and enoyl-reducing) (rxn05327_c0), EC 1.3.1.9
   H+ + NADH + (2E)-Decenoyl-[acp] -> NAD + Decanoyl-ACP  (cytosol)
   Genes: HFBJIN_05815 or HFBJIN_05820

22. Decanoyl-[acyl-carrier protein]:malonyl-[acyl-carrier-protein] C-acyltransferase (decarboxylating) (rxn05348_c0), EC 2.3.1.179, 2.3.1.41
   H+ + Decanoyl-ACP + Malonyl-acyl-carrierprotein- -> CO2 + 3-oxododecanoyl-acp + ACP  (cytosol)
   Genes: HFBJIN_05810 or HFBJIN_05820 or HFBJIN_05830 or HFBJIN_20365

23. Hexadecanoyl-[acyl-carrier protein]:malonyl-CoA C-acyltransferase(decarboxylating, oxoacyl- and enoyl-reducing) (rxn05328_c0), EC 1.3.1.9
   H+ + NADH + (2E)-Hexadecenoyl-[acp] -> NAD + hexadecanoyl-acp  (cytosol)
   Genes: HFBJIN_05815 or HFBJIN_05820

24. acyl-coenzyme A ligase (rxn05736_c0), EC 6.2.1.3
   ATP + CoA + Myristic acid -> PPi + H+ + AMP + Myristoyl-CoA  (cytosol)

25. acyl-[acyl-carrier-protein]:NAD+ oxidoreductase (rxn05994_c0), EC 1.3.1.9
   H+ + NADH + trans-2,3-Dehydroacyl-[acyl-carrier protein] -> NAD + Acyl-[acyl-carrier protein]  (cytosol)
   Genes: HFBJIN_05815

26. rxn07579 (rxn07579_c0), EC 1.3.1.9
   H+ + NADH + (2E)-Octadecenoyl-[acp] -> NAD + Stearoyl-[acyl-carrier protein]  (cytosol)
   Genes: HFBJIN_05815

27. 3-oxoacyl-[acyl-carrier-protein] synthase (n-C12:1) (rxn07997_c0), EC 2.3.1.179, 2.3.1.41
   H+ + Malonyl-acyl-carrierprotein- + cis-dec-3-enoyl-[acyl-carrier protein] -> CO2 + ACP + 3-oxo-cis-dodec-5-enoyl-[acyl-carrier protein]  (cytosol)
   Genes: HFBJIN_05830 or HFBJIN_20365

28. enoyl-[acyl-carrier-protein] reductase (NADH) (n-C12:1) (rxn08386_c0), EC 1.3.1.9
   H+ + NADH + trans-3-cis-5-dodecenoyl-[acyl-carrier protein] <-> NAD + cis-dodec-5-enoyl-[acyl-carrier protein]  (cytosol)
   Genes: HFBJIN_05815

29. 3-oxoacyl-[acyl-carrier-protein] synthase (n-C14:1) (rxn07998_c0), EC 2.3.1.179, 2.3.1.41
   H+ + Malonyl-acyl-carrierprotein- + cis-dodec-5-enoyl-[acyl-carrier protein] -> CO2 + ACP + 3-oxo-cis-myristol-7-eoyl-[acyl-carrier protein]  (cytosol)
   Genes: HFBJIN_05830 or HFBJIN_20365

30. enoyl-[acyl-carrier-protein] reductase (NADH) (n-C14:1) (rxn08390_c0), EC 1.3.1.9
   H+ + NADH + trans-3-cis-7-myristoleoyl-[acyl-carrier protein] <-> NAD + Tetradecenoyl-ACP  (cytosol)
   Genes: HFBJIN_05815

31. 3-oxoacyl-[acyl-carrier-protein] synthase (n-C16:1) (rxn08000_c0), EC 2.3.1.179, 2.3.1.41
   H+ + Malonyl-acyl-carrierprotein- + Tetradecenoyl-ACP -> CO2 + ACP + 3-oxo-cis-palm-9-eoyl-[acyl-carrier protein]  (cytosol)
   Genes: HFBJIN_05830 or HFBJIN_20365

32. trans hexadecenoyl-[acp] reductase (rxn08392_c0), EC 1.3.1.9
   H+ + NADH + (2E)-Hexadecenoyl-[acp] -> NAD + Palmitoyl-ACP  (cytosol)
   Genes: HFBJIN_05815

33. 3-oxoacyl-[acyl-carrier-protein] synthase (n-C18:0) (rxn08001_c0), EC 2.3.1.179, 2.3.1.41
   H+ + Malonyl-acyl-carrierprotein- + Palmitoyl-ACP -> CO2 + ACP + 3-Oxooctadecanoyl-[acyl-carrier protein]  (cytosol)
   Genes: HFBJIN_05830 or HFBJIN_20365

34. enoyl-[acyl-carrier-protein] reductase (NADH) (n-C16:1) (rxn08394_c0), EC 1.3.1.9
   H+ + NADH + trans-3-cis-9-palmitoleoyl-[acyl-carrier protein] <-> NAD + Hexadecenoyl-ACP  (cytosol)
   Genes: HFBJIN_05815

35. 3-oxoacyl-[acyl-carrier-protein] synthase (n-C18:1) (rxn08002_c0), EC 2.3.1.179, 2.3.1.41
   H+ + Malonyl-acyl-carrierprotein- + Hexadecenoyl-ACP -> CO2 + ACP + 3-oxo-cis-vacc-11-enoyl-[acyl-carrier protein]  (cytosol)
   Genes: HFBJIN_05830 or HFBJIN_20365

36. enoyl-[acyl-carrier-protein] reductase (NADH) (n-C18:1) (rxn08398_c0), EC 1.3.1.9
   H+ + NADH + trans-3-cis-11-vacceoyl-[acyl-carrier protein] <-> NAD + Octadecenoyl-ACP  (cytosol)
   Genes: HFBJIN_05815

37. fatty-acid-CoA ligase (decanoate transport via vectoral Co-A coupling) (rxn08448_c0), EC 6.2.1.3
   ATP [cytosol] + CoA [cytosol] + H+ [extracellular space] + Decanoate [extracellular space] -> PPi [cytosol] + 2 H+ [cytosol] + AMP [cytosol] + Decanoyl-CoA [cytosol]

38. fatty-acid-CoA ligase (dodecanoate transport via vectoral Co-A coupling) (rxn08449_c0), EC 6.2.1.3
   ATP [cytosol] + CoA [cytosol] + H+ [extracellular space] + ddca [extracellular space] -> PPi [cytosol] + 2 H+ [cytosol] + AMP [cytosol] + Lauroyl-CoA [cytosol]

39. fatty-acid-CoA ligase (tetradecanoate transport via vectoral Co-A coupling) (rxn08450_c0), EC 6.2.1.3
   ATP [cytosol] + CoA [cytosol] + H+ [extracellular space] + Myristic acid [extracellular space] -> PPi [cytosol] + 2 H+ [cytosol] + AMP [cytosol] + Myristoyl-CoA [cytosol]

40. fatty-acid-CoA ligase (tetradecenoate transport via vectoral Co-A coupling) (rxn08451_c0), EC 6.2.1.3
   ATP [cytosol] + CoA [cytosol] + H+ [extracellular space] + tetradecenoate [extracellular space] -> PPi [cytosol] + H+ [cytosol] + AMP [cytosol] + Tetradecenoyl-CoA [cytosol]

41. fatty-acid-CoA ligase (hexadecanoate transport via vectoral Co-A coupling) (rxn08452_c0), EC 6.2.1.3
   ATP [cytosol] + CoA [cytosol] + H+ [extracellular space] + Palmitate [extracellular space] -> PPi [cytosol] + 2 H+ [cytosol] + AMP [cytosol] + Palmitoyl-CoA [cytosol]

42. fatty-acid-CoA ligase (hexadecenoate transport via vectoral Co-A coupling) (rxn08453_c0), EC 6.2.1.3
   ATP [cytosol] + CoA [cytosol] + H+ [extracellular space] + hexadecenoate [extracellular space] -> PPi [cytosol] + H+ [cytosol] + AMP [cytosol] + Hexadecenoyl-CoA [cytosol]

43. fatty-acid-CoA ligase (octadecanoate transport via vectoral Co-A coupling) (rxn08454_c0), EC 6.2.1.3
   ATP [cytosol] + CoA [cytosol] + H+ [extracellular space] + ocdca [extracellular space] -> PPi [cytosol] + 2 H+ [cytosol] + AMP [cytosol] + strcoa [cytosol]

44. fatty-acid-CoA ligase (octadecenoate transport via vectoral Co-A coupling) (rxn08455_c0), EC 6.2.1.3
   ATP [cytosol] + CoA [cytosol] + H+ [extracellular space] + octadecenoate [extracellular space] -> PPi [cytosol] + H+ [cytosol] + AMP [cytosol] + Octadecenoyl-CoA [cytosol]

45. fatty-acid-CoA ligase (hexanoate transport via vectoral Co-A coupling) (rxn08456_c0), EC 6.2.1.3
   ATP [cytosol] + CoA [cytosol] + H+ [extracellular space] + Hexanoate [extracellular space] -> PPi [cytosol] + 2 H+ [cytosol] + AMP [cytosol] + Hexanoyl-CoA [cytosol]

46. fatty-acid-CoA ligase (octanoate transport via vectoral Co-A coupling) (rxn08457_c0), EC 6.2.1.3
   ATP [cytosol] + CoA [cytosol] + H+ [extracellular space] + octanoate [extracellular space] -> PPi [cytosol] + 2 H+ [cytosol] + AMP [cytosol] + Octanoyl-CoA [cytosol]

47. octanoyl-CoA ligase (rxn09444_c0), EC 6.2.1.3
   ATP + CoA + octanoate -> PPi + H+ + AMP + Octanoyl-CoA  (cytosol)

48. fatty-acid--CoA ligase (octadecynoate) (rxn09447_c0), EC 6.2.1.3
   ATP + CoA + octadecynoate -> PPi + AMP + Octadecynoyl-CoA  (cytosol)

49. acyl-coenzyme A ligase (rxn09449_c0), EC 6.2.1.3
   ATP + CoA + ocdca -> PPi + H+ + AMP + strcoa  (cytosol)

50. fatty-acid--CoA ligase (decanoate), peroxisomal (rxn09453_c0), EC 6.2.1.3
   ATP + CoA + Decanoate -> PPi + H+ + AMP + Decanoyl-CoA  (cytosol)

51. fatty-acid--CoA ligase (Iso-C16:1) (rxn10019_c0), EC 6.2.1.3
   ATP + CoA + Fatty acid (Iso-C16:1) <-> PPi + H+ + AMP + Iso-C16:1 CoA  (cytosol)

52. fatty-acid--CoA ligase (anteiso-C17:1) (rxn10020_c0), EC 6.2.1.3
   ATP + CoA + Fatty acid (Anteiso-C17:1) <-> PPi + H+ + AMP + Anteiso-C17:1 CoA  (cytosol)

53. fatty-acid--CoA ligase (Iso-C17:1) (rxn10021_c0), EC 6.2.1.3
   ATP + CoA + Fatty acid (Iso-C17:1) <-> PPi + H+ + AMP + Iso-C17:1 CoA  (cytosol)

54. fatty-acid--CoA ligase (Iso-C14:0) (rxn10404_c0), EC 6.2.1.3
   ATP + CoA + fa1 -> PPi + AMP + Iso-C14:0 CoA  (cytosol)

55. fatty-acid--CoA ligase (anteiso-C15:0) (rxn10405_c0), EC 6.2.1.3
   ATP + CoA + fa4 -> PPi + AMP + Anteiso-C15:0 CoA  (cytosol)

56. fatty-acid--CoA ligase (Iso-C15:0) (rxn10406_c0), EC 6.2.1.3
   ATP + CoA + fa3 -> PPi + AMP + Iso-C15:0 CoA  (cytosol)

57. fatty-acid--CoA ligase (Iso-C16:0) (rxn10407_c0), EC 6.2.1.3
   ATP + CoA + fa6 -> PPi + AMP + Iso-C16:0 CoA  (cytosol)

58. fatty-acid--CoA ligase (Iso-C17:0) (rxn10409_c0), EC 6.2.1.3
   ATP + CoA + fa11 -> PPi + AMP + Iso-C17:0 CoA  (cytosol)

59. acyl coa transferase (c18:1(c9)) (rxn12282_c0), EC 6.2.1.3
   ATP + CoA + Oleate -> PPi + H+ + AMP + cis-octadec-9-enoyl-coa  (cytosol)

60. b-ketoacyl synthetase (Iso-C14:0) (rxn13667_c0), EC 2.3.1.179, 2.3.1.41
   12 H+ + 8 NADPH + 4 Malonyl-acyl-carrierprotein- + Iso-C6:0 ACP -> 4 H2O + 4 CO2 + 8 NADP + 4 ACP + Iso-C14:0 ACP  (cytosol)
   Genes: HFBJIN_05830 or HFBJIN_20365

61. b-ketoacyl synthetase (Iso-C15:0) (rxn13668_c0), EC 2.3.1.179, 2.3.1.41
   12 H+ + 8 NADPH + 4 Malonyl-acyl-carrierprotein- + Iso-C7:0 ACP -> 4 H2O + 4 CO2 + 8 NADP + 4 ACP + iso-C15:0 ACP  (cytosol)
   Genes: HFBJIN_05830 or HFBJIN_20365

62. b-ketoacyl synthetase (C15:0) (rxn13669_c0), EC 2.3.1.179, 2.3.1.41
   15 H+ + 10 NADPH + 5 Malonyl-acyl-carrierprotein- + Fatty Acid (n-C5:0 ACP) -> 5 H2O + 5 CO2 + 10 NADP + 5 ACP + pentadecanoyl-ACP (n-C15:0ACP)  (cytosol)
   Genes: HFBJIN_05830 or HFBJIN_20365

63. b-ketoacyl synthetase (Iso-C16:0) (rxn13671_c0), EC 2.3.1.179, 2.3.1.41
   15 H+ + 10 NADPH + 5 Malonyl-acyl-carrierprotein- + Iso-C6:0 ACP -> 5 H2O + 5 CO2 + 10 NADP + 5 ACP + Iso-C16:0 ACP  (cytosol)
   Genes: HFBJIN_05830 or HFBJIN_20365

64. b-ketoacyl synthetase (C17:0) (rxn13673_c0), EC 2.3.1.179, 2.3.1.41
   18 H+ + 12 NADPH + 6 Malonyl-acyl-carrierprotein- + Fatty Acid (n-C5:0 ACP) -> 6 H2O + 6 CO2 + 12 NADP + 6 ACP + heptadecanoyl-ACP (n-C17:0ACP)  (cytosol)
   Genes: HFBJIN_05830 or HFBJIN_20365

65. MALONYL-ACPDECARBOX-RXN (rxn27984_c0), EC 2.3.1.179, 2.3.1.41
   H+ + Malonyl-acyl-carrierprotein- -> CO2 + Acetyl-ACP  (cytosol)
   Genes: HFBJIN_05830 or HFBJIN_20365

66. Acyl-[acyl-carrier-protein]:malonyl-[acyl-carrier-protein] C-acyltransferase (decarboxylating) (rxn05347_c0), EC 2.3.1.179, 2.3.1.41
   H+ + Malonyl-acyl-carrierprotein- + Acetyl-ACP -> CO2 + Acetoacetyl-ACP + ACP  (cytosol)
   Genes: HFBJIN_05810 or HFBJIN_05820 or HFBJIN_05830 or HFBJIN_20365